Achromobacter xylosoxidans PCF1_G1423 (cristalzucsd/Achromobacter_xylosoxidans): Murein Recycling
Organism: Achromobacter xylosoxidans
32 reactions and 25 genes.
The model file names no subsystems; reactions are grouped by the subsystem or pathway that their identifiers have in BiGG, VMH, KEGG or MetaCyc, so a group may be only a fragment of its pathway.

reaction | equation | compartment | EC | gene rule | PMID
MDDEP3pp: Murein D,D-endopeptidase (murein5px4p) (periplasm) | H2O + Two disacharide linked murein units, pentapeptide crosslinked tetrapeptide (A2pm->D-ala) (middle of chain) -> Two linked disacharide pentapeptide and tetrapeptide murein units (uncrosslinked, middle of chain) | periplasm | - | fig|222.448.peg.1338 or fig|222.448.peg.3130 or fig|222.448.peg.6094 or fig|222.448.peg.4624 | -
MDDEP4pp: Murein D,D-endopeptidase (murein4px4px4p) (periplasm) | H2O + Three disacharide linked murein units (tetrapeptide crosslinked tetrapeptide (A2pm->D-ala) & tetrapeptide corsslinked tetrapeptide (A2pm->D-ala)) (middle of chain) -> Three disacharide linked murein units (tetrapeptide crosslinked tetrapeptide (A2pm->D-ala), one uncrosslinked tetrapaptide) (middle of chain) | periplasm | - | fig|222.448.peg.1338 or fig|222.448.peg.3130 or fig|222.448.peg.6094 or fig|222.448.peg.4624 | -
MLTGY4pp: Murein lytic transglycosylase (murein4px4p4p) (periplasm) | Three disacharide linked murein units (tetrapeptide crosslinked tetrapeptide (A2pm->D-ala), one uncrosslinked tetrapaptide) (middle of chain) -> N-Acetyl-D-glucosamine(anhydrous)N-Acetylmuramyl-tetrapeptide + Two disacharide linked murein units, tetrapeptide corsslinked tetrapeptide (A2pm->D-ala) (middle of chain) | periplasm | - | fig|222.448.peg.5399 or fig|222.448.peg.742 or fig|222.448.peg.6251 or fig|222.448.peg.5226 | -
AGM4Pt2pp: GlcNAc-anhMurNAc tetrapeptide transport in via proton symport (periplasm) | H+ [periplasm] + N-Acetyl-D-glucosamine(anhydrous)N-Acetylmuramyl-tetrapeptide [periplasm] -> H+ [cytoplasm] + N-Acetyl-D-glucosamine(anhydrous)N-Acetylmuramyl-tetrapeptide [cytoplasm] | several | - | fig|222.448.peg.5094 | -
AGM4PCP: N-Acetyl-D-glucosamine(anhydrous)N-Acetylmuramyl-tetrapeptide L,D-carboxypeptidase | N-Acetyl-D-glucosamine(anhydrous)N-Acetylmuramyl-tetrapeptide + H2O -> N-Acetyl-D-glucosamine(anhydrous)N-Acetylmuramyl-tripeptide + D-Alanine | cytoplasm | - | fig|222.448.peg.1428 | -
AGM3PH: N-Acetyl-D-glucosamine(anhydrous)N-Acetylmuramyl-tripeptide beta -1,4-N-acetylglucosaminidase | N-Acetyl-D-glucosamine(anhydrous)N-Acetylmuramyl-tripeptide + H2O -> 1,6-anhydrous-N-Acetylmuramyl-tripeptide + N-Acetyl-D-glucosamine | cytoplasm | - | fig|222.448.peg.2915 | -
AM3PA: Anhydrous-N-Acetylmuramyl-tripeptide amidase | 1,6-anhydrous-N-Acetylmuramyl-tripeptide + H2O -> 1,6-anhydrous-N-Acetylmuramate + L-alanine-D-glutamate-meso-2,6-diaminoheptanedioate | cytoplasm | - | fig|222.448.peg.3871 | -
UM3PL: UDP-N-acetylmuramate:L-alanyl-gamma-D-glutamyl-meso-diaminopimelate ligase | UDP-N-acetylmuramate + ATP + L-alanine-D-glutamate-meso-2,6-diaminoheptanedioate -> H+ + ADP + Phosphate + UDP-N-acetylmuramoyl-L-alanyl-D-gamma-glutamyl-meso-2,6-diaminopimelate | cytoplasm | - | fig|222.448.peg.5259 | -
LADGMDH: L-alanyl-gamma-D-glutamyl-meso-diaminopimelate hydrolase | H2O + L-alanine-D-glutamate-meso-2,6-diaminoheptanedioate -> Meso-2,6-Diaminoheptanedioate + L-alanine-D-glutamate | cytoplasm | - | fig|222.448.peg.951 | -
ANHMK: 1,6-anhydrous-N-Acetylmuramate kinase | ATP + H2O + 1,6-anhydrous-N-Acetylmuramate -> H+ + N-acetylmuramate 6-phosphate + ADP | cytoplasm | - | fig|222.448.peg.5306 | -
AGM3PA: N-Acetyl-D-glucosamine(anhydrous)N-Acetylmuramyl-tripeptide amidase | N-Acetyl-D-glucosamine(anhydrous)N-Acetylmuramyl-tripeptide + H2O -> N-Acetyl-D-glucosamine(anhydrous)N-Acetylmuramic acid + L-alanine-D-glutamate-meso-2,6-diaminoheptanedioate | cytoplasm | - | fig|222.448.peg.3871 | -
AGMH: N-Acetyl-D-glucosamine(anhydrous)N-Acetylmuramyl beta -1,4-N-acetylglucosaminidase | N-Acetyl-D-glucosamine(anhydrous)N-Acetylmuramic acid + H2O -> N-Acetyl-D-glucosamine + 1,6-anhydrous-N-Acetylmuramate | cytoplasm | - | fig|222.448.peg.2915 | -
AGM4PH: N-Acetyl-D-glucosamine(anhydrous)N-Acetylmuramyl-tetrapeptide beta -1,4-N-acetylglucosaminidase | N-Acetyl-D-glucosamine(anhydrous)N-Acetylmuramyl-tetrapeptide + H2O -> N-Acetyl-D-glucosamine + 1,6-anhydrous-N-Acetylmuramyl-tetrapeptide | cytoplasm | - | fig|222.448.peg.2915 | -
AM4PCP: Anhydrous-N-Acetylmuramyl-tetrapeptide L,D-carboxypeptidase | 1,6-anhydrous-N-Acetylmuramyl-tetrapeptide + H2O -> 1,6-anhydrous-N-Acetylmuramyl-tripeptide + D-Alanine | cytoplasm | - | fig|222.448.peg.1428 | -
AM4PA: Anhydrous-N-Acetylmuramyl-tetrapeptide amidase | 1,6-anhydrous-N-Acetylmuramyl-tetrapeptide + H2O -> L-alanine-D-glutamate-meso-2,6-diaminoheptanedioate-D-alanine + 1,6-anhydrous-N-Acetylmuramate | cytoplasm | - | fig|222.448.peg.3871 | -
4PCP: Tetrapeptide L,D-carboxypeptidase | L-alanine-D-glutamate-meso-2,6-diaminoheptanedioate-D-alanine + H2O -> D-Alanine + L-alanine-D-glutamate-meso-2,6-diaminoheptanedioate | cytoplasm | - | fig|222.448.peg.1428 | -
UM4PL: UDP-N-acetylmuramate:L-alanyl-gamma-D-glutamyl-meso-diaminopimelate-D-alanine ligase | UDP-N-acetylmuramate + ATP + L-alanine-D-glutamate-meso-2,6-diaminoheptanedioate-D-alanine -> H+ + ADP + Phosphate + UDP-N-acetylmuramoyl-L-alanyl-D-gamma-glutamyl-meso-2,6-diaminopimelate-D-alanine | cytoplasm | - | fig|222.448.peg.5259 | -
UM4PCP: UDP-N-acetylmuramoyl-L-alanyl-D-gamma-glutamyl-meso-2,6-diaminopimelate-D-alanine L,D-carboxypeptidase | UDP-N-acetylmuramoyl-L-alanyl-D-gamma-glutamyl-meso-2,6-diaminopimelate-D-alanine + H2O -> UDP-N-acetylmuramoyl-L-alanyl-D-gamma-glutamyl-meso-2,6-diaminopimelate + D-Alanine | cytoplasm | - | fig|222.448.peg.1428 | -
AGM4PA: N-Acetyl-D-glucosamine(anhydrous)N-Acetylmuramyl-tetrapeptide amidase | N-Acetyl-D-glucosamine(anhydrous)N-Acetylmuramyl-tetrapeptide + H2O -> L-alanine-D-glutamate-meso-2,6-diaminoheptanedioate-D-alanine + N-Acetyl-D-glucosamine(anhydrous)N-Acetylmuramic acid | cytoplasm | - | fig|222.448.peg.3871 | -
AGM4PApp: N-Acetyl-D-glucosamine(anhydrous)N-Acetylmuramyl-tetrapeptide amidase (periplasm) | H2O + N-Acetyl-D-glucosamine(anhydrous)N-Acetylmuramyl-tetrapeptide -> L-alanine-D-glutamate-meso-2,6-diaminoheptanedioate-D-alanine + N-Acetyl-D-glucosamine(anhydrous)N-Acetylmuramic acid | periplasm | - | fig|222.448.peg.5625 or fig|222.448.peg.6055 or fig|222.448.peg.4231 | -
4PCPpp: Tetrapeptide L,D-carboxypeptidase (periplasm) | H2O + L-alanine-D-glutamate-meso-2,6-diaminoheptanedioate-D-alanine -> L-alanine-D-glutamate-meso-2,6-diaminoheptanedioate + D-Alanine | periplasm | - | fig|222.448.peg.6094 | -
3PEPTabcpp: Tripeptide (LalaDgluMdap) transport via ABC system (periplasm) | L-alanine-D-glutamate-meso-2,6-diaminoheptanedioate [periplasm] + ATP [cytoplasm] + H2O [cytoplasm] -> H+ [cytoplasm] + ADP [cytoplasm] + Phosphate [cytoplasm] + L-alanine-D-glutamate-meso-2,6-diaminoheptanedioate [cytoplasm] | several | - | (fig|222.448.peg.578 and fig|222.448.peg.575) or fig|222.448.peg.2846 or (fig|222.448.peg.574 and fig|222.448.peg.1120 and fig|222.448.peg.184) | -
AGMt2pp: GlcNAc-anhMurNAc transport in via proton symport (periplasm) | H+ [periplasm] + N-Acetyl-D-glucosamine(anhydrous)N-Acetylmuramic acid [periplasm] -> H+ [cytoplasm] + N-Acetyl-D-glucosamine(anhydrous)N-Acetylmuramic acid [cytoplasm] | several | - | fig|222.448.peg.5094 | -
AGM4PCPpp: N-Acetyl-D-glucosamine(anhydrous)N-Acetylmuramyl-tetrapeptide L,D-carboxypeptidase (periplasmic) | H2O + N-Acetyl-D-glucosamine(anhydrous)N-Acetylmuramyl-tetrapeptide -> N-Acetyl-D-glucosamine(anhydrous)N-Acetylmuramyl-tripeptide + D-Alanine | periplasm | - | fig|222.448.peg.6094 | -
AGM3Pt2pp: GlcNAc-anhMurNAc tripeptide transport in via proton symport (periplasm) | H+ [periplasm] + N-Acetyl-D-glucosamine(anhydrous)N-Acetylmuramyl-tripeptide [periplasm] -> H+ [cytoplasm] + N-Acetyl-D-glucosamine(anhydrous)N-Acetylmuramyl-tripeptide [cytoplasm] | several | - | fig|222.448.peg.5094 | -
AGM3PApp: N-Acetyl-D-glucosamine(anhydrous)N-Acetylmuramyl-tripeptide amidase (periplasm) | H2O + N-Acetyl-D-glucosamine(anhydrous)N-Acetylmuramyl-tripeptide -> L-alanine-D-glutamate-meso-2,6-diaminoheptanedioate + N-Acetyl-D-glucosamine(anhydrous)N-Acetylmuramic acid | periplasm | - | fig|222.448.peg.5625 or fig|222.448.peg.6055 or fig|222.448.peg.4231 | -
MDDEP1pp: Murein D,D-endopeptidase (murein4px4p) (periplasm) | H2O + Two disacharide linked murein units, tetrapeptide corsslinked tetrapeptide (A2pm->D-ala) (middle of chain) -> Two linked disacharide tetrapeptide murein units (uncrosslinked, middle of chain) | periplasm | - | fig|222.448.peg.6094 or fig|222.448.peg.1338 or fig|222.448.peg.3130 or fig|222.448.peg.5307 | -
MLTGY1pp: Murein lytic transglycosylase (murein4p4p) (periplasm) | Two linked disacharide tetrapeptide murein units (uncrosslinked, middle of chain) -> 2 N-Acetyl-D-glucosamine(anhydrous)N-Acetylmuramyl-tetrapeptide | periplasm | - | fig|222.448.peg.5399 or fig|222.448.peg.742 or fig|222.448.peg.6251 or fig|222.448.peg.5226 | -
MDDEP2pp: Murein D,D-endopeptidase (murein3px4p) (periplasm) | Two disacharide linked murein units, tripeptide crosslinked tetrapeptide (A2pm->D-ala) (middle of chain) + H2O -> Two linked disacharide tetrapeptide and tripeptide murein units (uncrosslinked, middle of chain) | periplasm | - | fig|222.448.peg.6094 or fig|222.448.peg.1338 or fig|222.448.peg.3130 or fig|222.448.peg.5307 | -
MLTGY2pp: Murein lytic transglycosylase (murein4p3p) (periplasm) | Two linked disacharide tetrapeptide and tripeptide murein units (uncrosslinked, middle of chain) -> N-Acetyl-D-glucosamine(anhydrous)N-Acetylmuramyl-tetrapeptide + N-Acetyl-D-glucosamine(anhydrous)N-Acetylmuramyl-tripeptide | periplasm | - | fig|222.448.peg.5399 or fig|222.448.peg.742 or fig|222.448.peg.6251 or fig|222.448.peg.5226 | -
MLDEP1pp: Murein L,D-endopeptidase (murein3px3p) (periplasm) | H2O + Two disacharide linked murein units, tripeptide crosslinked tripeptide (A2pm->A2pm) (middle of chain) -> Two linked disacharide tripeptide murein units (uncrosslinked, middle of chain) | periplasm | - | fig|222.448.peg.1338 or fig|222.448.peg.6094 | -
MLTGY3pp: Murein lytic transglycosylase (murein3p3p) (periplasm) | Two linked disacharide tripeptide murein units (uncrosslinked, middle of chain) -> 2 N-Acetyl-D-glucosamine(anhydrous)N-Acetylmuramyl-tripeptide | periplasm | - | fig|222.448.peg.5399 or fig|222.448.peg.742 or fig|222.448.peg.6251 or fig|222.448.peg.5226 | -